One subsystem of AGORA2 Escherichia coli C639 08, a genome-scale metabolic model of Escherichia coli C639 08, version 2.01: 3 reactions and 2 genes.

1. 3-Hydroxy-OPC4-CoA :NAD+ Oxidoreductase
   3-Hydroxy-OPC4-CoA + Nicotinamide adenine dinucleotide ⇌ 3-Oxo-OPC4-CoA + proton + Nicotinamide adenine dinucleotide - reduced  (cytosol)
   Genes: ECC63908_RS06380 or ECC63908_RS06995

2. 3-Hydroxy-OPC6-CoA:NAD+ Oxidoreductase
   3-Hydroxy-OPC6-CoA + Nicotinamide adenine dinucleotide ⇌ 3-Oxo-OPC6-CoA + proton + Nicotinamide adenine dinucleotide - reduced  (cytosol)
   Genes: ECC63908_RS06380 or ECC63908_RS06995

3. 3-Hydroxy-OPC8-CoA:NAD+ Oxidoreductase
   3-Hydroxy-OPC8-CoA + Nicotinamide adenine dinucleotide ⇌ 3-Oxo-OPC8-CoA + proton + Nicotinamide adenine dinucleotide - reduced  (cytosol)
   Genes: ECC63908_RS06380 or ECC63908_RS06995

Genes: ECC63908_RS06380, ECC63908_RS06995

Subsystem: Fatty acid biosynthesis